One subsystem of AGORA2 Escherichia coli DEC6B, a genome-scale metabolic model of Escherichia coli DEC6B, version 2.01: 19 reactions and 26 genes.

- L-aspartate + Water + O2 -> Hydrogen peroxide + Ammonium + Oxaloacetate in the cytosol. L-aspartate oxidase (EC 1.4.3.16), encoded by WP_001094491.1 or ECDEC6B_RS08875.
- L-aspartate + Fumarate -> proton + Iminoaspartate + Succinate in the cytosol. L-aspartate oxidase (EC 1.4.3.16), no gene assigned.
- Dihydroxyacetone phosphate + Iminoaspartate -> 2 Water + hydrogenphosphate + quinolinate(2-) in the cytosol. quinolinate synthase (EC 4.1.99.-), encoded by 868161.3.1950.peg.
- 2 proton + 5-Phospho-alpha-D-ribose 1-diphosphate + quinolinate(2-) -> Carbon dioxide + Nicotinate D-ribonucleotide + Diphosphate in the cytosol. Nicotinate-Nucleotide Diphosphorylase (Carboxylating) (EC 2.4.2.19), encoded by 868161.3.177.peg.
- ATP + proton + Nicotinate D-ribonucleotide -> Deamino-NAD+ + Diphosphate in the cytosol. Nicotinate-Nucleotide Adenylyltransferase (EC 2.7.7.1, 2.7.7.18), encoded by 868161.3.757.peg.
- ATP + Deamino-NAD+ + Ammonium -> AMP + proton + Nicotinamide adenine dinucleotide + Diphosphate in the cytosol. NAD synthase (nh3) (EC 6.3.1.5, 6.3.5.1), encoded by 868161.3.2341.peg.
- ATP + Deamino-NAD+ + L-glutamine + Water -> AMP + L-glutamate + proton + Nicotinamide adenine dinucleotide + Diphosphate in the cytosol. NAD Synthase (Glutamine-Hydrolysing) (EC 6.3.5.1), encoded by WP_000970102.1.
- 5,6-Dimethylbenzimidazole + Nicotinate D-ribonucleotide -> N1-(5-Phospho-alpha-D-ribosyl)-5,6-dimethylbenzimidazole + proton + Nicotinate in the cytosol. Nicotinate-nucleotide dimethylbenzimidazole phosphoribosyltransferase (EC 2.4.2.21), encoded by ECDEC6B_RS11735 or WP_001193787.1.
- proton + Nicotinate + 5-Phospho-alpha-D-ribose 1-diphosphate -> Nicotinate D-ribonucleotide + Diphosphate in the cytosol. NAPRTase (EC 2.4.2.11), encoded by WP_001307697.1 or ECDEC6B_RS18575.
- Water + Nicotinate D-ribonucleotide -> Nicotinate D-ribonucleoside + hydrogenphosphate in the cytosol. Nicotinate D-Ribonucleotide Phosphohydrolase (EC 3.1.3.-, 3.1.3.5), encoded by ECDEC6B_RS20655.
- proton + Nicotinate + alpha-D-Ribose 1-phosphate <-> Nicotinate D-ribonucleoside + hydrogenphosphate in the cytosol. nucleotide phosphatase (EC 2.4.2.1), encoded by ECDEC6B_RS23225 or (WP_000084573.1 or WP_000224879.1).
- L-aspartate + O2 -> Hydrogen peroxide + proton + Iminoaspartate in the cytosol. L-aspartate oxidase (EC 1.4.3.16), encoded by 868161.3.3406.peg.
- ATP + Nicotinamide adenine dinucleotide -> ADP + proton + Nicotinamide adenine dinucleotide phosphate in the cytosol. NAD Kinase (EC 2.7.1.23), encoded by ECDEC6B_RS08355.
- dTTP + Nicotinamide adenine dinucleotide -> dTDP + proton + Nicotinamide adenine dinucleotide phosphate in the cytosol. NAD kinase (dTTP) (EC 2.7.1.23), encoded by ECDEC6B_RS08355.
- ATP + proton + NMN -> Nicotinamide adenine dinucleotide + Diphosphate in the cytosol. nicotinamide-nucleotide adenylyltransferase (EC 2.7.7.1, 2.7.7.18), encoded by ECDEC6B_RS23195 or ECDEC6B_RS20025.
- ADP + proton + NMN -> ATP + N-Ribosylnicotinamide in the cytosol. NMN phosphatase (EC 3.1.3.2), encoded by ECDEC6B_RS23195 or ECDEC6B_RS23025.
- hydrogenphosphate + N-Ribosylnicotinamide <-> proton + Nicotinamide + alpha-D-Ribose 1-phosphate in the cytosol. Purine-Nucleoside Phosphorylase (EC 2.4.2.-, 2.4.2.1), encoded by ECDEC6B_RS23225 or (WP_000084573.1 or WP_000224879.1).
- Water + Nicotinamide -> Nicotinate + Ammonium in the cytosol. nicotinamidase (EC 3.5.1.19), encoded by ECDEC6B_RS13270.
- Nicotinamide adenine dinucleotide + Nicotinamide adenine dinucleotide phosphate - reduced <-> Nicotinamide adenine dinucleotide - reduced + Nicotinamide adenine dinucleotide phosphate in the cytosol. NAD(P) transhydrogenase (B-specific) (EC 1.6.1.1), encoded by (ECDEC6B_RS02235 or WP_001120810.1) or ECDEC6B_RS14255 or (ECDEC6B_RS14260 or WP_000014036.1).

Subsystem: NAD metabolism